One subsystem of AGORA2 Haemophilus influenzae F3047, a genome-scale metabolic model of Haemophilus influenzae F3047, version 2.01: 3 reactions and 1 gene.
Reactions are grouped by the subsystem they have in other AGORA2 strains.

- H2O + 1D-myo-inositol 1-phosphate(2-) => myo-inositol + phosphate in the cytoplasm. Myo-Inositol 1-Phosphatase (EC 3.1.3.25), encoded by HICON_RS00950.
- H2O + 1D-myo-inositol 3-phosphate(2-) => myo-inositol + phosphate in the cytoplasm. Myo-Inositol 3-Phosphatase (EC 3.1.3.25), encoded by HICON_RS00950.
- H2O + 1D-myo-inositol 4-phosphate(2-) => myo-inositol + phosphate in the cytoplasm. Myo-Inositol 4-Phosphatase (EC 3.1.3.25), encoded by HICON_RS00950.

Subsystem: Inositol phosphate metabolism